One subsystem of VcorneaeATCC50505 (maureencarey/paradigm), a genome-scale metabolic model of an organism or community that the file does not name: 6 reactions and 2 genes.
The model file names no subsystems; reactions are grouped by the subsystem or pathway that their identifiers have in BiGG, VMH, KEGG or MetaCyc, so a group may be only a fragment of its pathway.

reaction | equation | compartment | EC | gene rule | PMID
CDP-diacylglycerol synthetase (n-C18 1) | CTP + H+ + 1,2-dioctadec-9-enoyl-sn-glycerol 3-phosphate → CDP-1,2-dioctadec-9-enoylglycerol + Diphosphate | cytoplasm | - | VICG_00593-t26_1-p1 | -
CDP-diacylglycerol synthetase (n-C18 2) | CTP + H+ + 1,2-dioctadec-9-12-dienoyl-sn-glycerol 3-phosphate → CDP-1,2-dioctadec-9-12-dienoylglycerol + Diphosphate | cytoplasm | - | VICG_00593-t26_1-p1 | -
CDP-diacylglycerol synthetase (n-C18 4) | CTP + H+ + 1,2-dioctadec-6-9-12-15-tetraenoyl-sn-glycerol 3-phosphate → CDP-1,2-dioctadec-6-9-12-15-tetraenoylglycerol + Diphosphate | cytoplasm | - | VICG_00593-t26_1-p1 | -
Fatty acid  CoA ligase  octadecynoate | ATP + CoA + Octadecadienoate n C182 → AMP + Octadecynoyl CoA n C182CoA + Diphosphate | cytoplasm | - | VICG_00055-t26_1-p1 | -
CDP-diacylglycerol synthetase (n-C18 3) | CTP + H+ + 1,2-dioctadec-6-9-12-trienoyl-sn-glycerol 3-phosphate → CDP-1,2-dioctadec-6-9-12-trienoylglycerol + Diphosphate | cytoplasm | - | VICG_00593-t26_1-p1 | -
CDP-diacylglycerol synthetase (n-C18 3) | CTP + H+ + 1,2-dioctadec-9-12-15-trienoyl-sn-glycerol 3-phosphate → CDP-1,2-dioctadec-9-12-15-trienoylglycerol + Diphosphate | cytoplasm | - | VICG_00593-t26_1-p1 | -

Genes: VICG_00593-t26_1-p1, VICG_00055-t26_1-p1

Subsystem: Fatty acid biosynthesis